One subsystem of AGORA2 Bacteroides vulgatus ERR2230134, a genome-scale metabolic model of Bacteroides vulgatus ERR2230134, version 2.01: 23 reactions and 5 genes.

- chorismate -> 4-hydroxybenzoate + Pyruvate in the cytosol. Chorismate pyruvate lyase (EC 4.1.3.40), no gene assigned.
- 4-hydroxybenzoate + all-trans-Octaprenyl diphosphate -> 3-Octaprenyl-4-hydroxybenzoate + Diphosphate in the cytosol. Hydroxybenzoate octaprenyltransferase (EC 2.5.1.39), no gene assigned.
- 3-Octaprenyl-4-hydroxybenzoate + H+ -> 2-Octaprenylphenol + CO2 in the cytosol. Octaprenyl-hydroxybenzoate decarboxylase (EC 4.1.1.-), no gene assigned.
- 2-Octaprenylphenol + 2 ATP + 3 H2O + NAD+ -> 2-Octaprenyl-6-hydroxyphenol + 2 ADP + 3 H+ + NADH + 2 phosphate in the cytosol. 2-Octaprenylphenol hydroxylase (anaerobic), no gene assigned.
- 2-Octaprenyl-6-hydroxyphenol + S-Adenosyl-L-methionine -> 2-Octaprenyl-6-methoxyphenol + S-Adenosyl-L-homocysteine + H+ in the cytosol. 2-octaprenyl-6-hydroxyphenol methylase (EC 2.1.1.222, 2.1.1.64), no gene assigned.
- 2-Octaprenyl-6-methoxyphenol + 2 ATP + 3 H2O + NAD+ -> 2-Octaprenyl-6-methoxy-1,4-benzoquinol + 2 ADP + 3 H+ + NADH + 2 phosphate in the cytosol. 2-octaprenyl-6-methoxyphenol hydroxylase (anaerobic) (EC 1.14.13.-), no gene assigned.
- 2-Octaprenyl-6-methoxy-1,4-benzoquinol + S-Adenosyl-L-methionine -> 2-Octaprenyl-3-methyl-6-methoxy- 1,4-benzoquinol + S-Adenosyl-L-homocysteine + H+ in the cytosol. 2-Octaprenyl-6-methoxy-benzoquinol methylase (EC 2.1.1.201), no gene assigned.
- 2-Octaprenyl-3-methyl-6-methoxy- 1,4-benzoquinol + 2 ATP + 3 H2O + NAD+ -> 2-Octaprenyl-3-methyl-5-hydroxy-6-methoxy-1,4-benzoquinol + 2 ADP + 3 H+ + NADH + 2 phosphate in the cytosol. 2-Octaprenyl-3-methyl-6-methoxy-1,4-benzoquinol hydroxylase (anaerobic) (EC 1.14.13.-), no gene assigned.
- 2-Octaprenyl-3-methyl-5-hydroxy-6-methoxy-1,4-benzoquinol + S-Adenosyl-L-methionine -> S-Adenosyl-L-homocysteine + H+ + Ubiquinol-8 in the cytosol. 3-Dimethylubiquinonol 3-methyltransferase (EC 2.1.1.64), no gene assigned.
- S-Adenosyl-L-homocysteine + Menaquinol 7 + NADP+ -> 2-Demethylmenaquinone 7 + S-Adenosyl-L-methionine + NADPH in the cytosol. S-adenosylmethione,2-demthylmenaquinone methyltransferase (menaquinone 7), no gene assigned.
- 2-Demethylmenaquinone 7 + CO2 + NADH + Diphosphate -> 1,4-Dihydroxy-2-naphthoate + all-trans-Heptaprenyl diphosphate + NAD+ in the cytosol. 1,4-dihydroxy-2-naphthoate polyprenyltransferase (EC 2.5.1.74), no gene assigned.
- 1,4-Dihydroxy-2-naphthoate + all-trans-Octaprenyl diphosphate -> 2-Demethylmenaquinone 8 + CO2 + H+ + Diphosphate in the cytosol. 1,4-dihydroxy-2-naphthoate octaprenyltransferase, no gene assigned.
- 2-Demethylmenaquinone 8 + S-Adenosyl-L-methionine <-> S-Adenosyl-L-homocysteine + H+ + Menaquinone 8 in the cytosol. S-adenosylmethione:2-demthylmenaquinone methyltransferase (menaquinone 8), no gene assigned.
- 1,4-Dihydroxy-2-naphthoate + H+ + all-trans-Octaprenyl diphosphate -> 2-Demethylmenaquinol 8 + CO2 + Diphosphate in the cytosol. 1,4-dihydroxy-2-naphthoate octaprenyltransferase (EC 2.5.1.74), no gene assigned.
- 2-Demethylmenaquinol 8 + S-Adenosyl-L-methionine -> S-Adenosyl-L-homocysteine + H+ + Menaquinol 8 in the cytosol. S-adenosylmethione:2-demthylmenaquinole methyltransferase (menaquinone 8) (EC 2.1.1.163), no gene assigned.
- 2-Oxoglutarate + H+ + Isochorismate <-> 2-Succinyl-6-hydroxy-2,4-cyclohexadiene-1-carboxylate + CO2 + Pyruvate in the cytosol. 2 succinyl 6 hydroxy 2 4 cyclohexadiene 1 carboxylate synthase (EC 4.2.99.20, 2.2.1.9), no gene assigned.
- 2-Succinyl-6-hydroxy-2,4-cyclohexadiene-1-carboxylate -> H2O + o-Succinylbenzoate in the cytosol. O-succinylbenzoate-CoA synthase (EC 4.2.1.-), encoded by ERR2230134.contigs.RAST.CDS.1591.
- ATP + CoA + o-Succinylbenzoate -> AMP + Diphosphate + O-Succinylbenzoyl-CoA in the cytosol. o-succinylbenzoate-CoA ligase (EC 6.2.1.26), encoded by ERR2230134.contigs.RAST.CDS.1590.
- H+ + O-Succinylbenzoyl-CoA -> 1,4-Dihydroxy-2-naphthoyl-CoA + H2O in the cytosol. 1,4-dihydroxy-2-naphthoyl-CoA synthase, encoded by ERR2230134.contigs.RAST.CDS.1592.
- 1,4-Dihydroxy-2-naphthoyl-CoA + H2O -> CoA + 1,4-Dihydroxy-2-naphthoate + H+ in the cytosol. 1,4-dihydroxy-2-naphthoyl-CoA hydrolase, no gene assigned.
- O-Succinylbenzoyl-CoA -> CoA + 1,4-Dihydroxy-2-naphthoate in the cytosol. naphthoate synthase (EC 4.1.3.36), encoded by ERR2230134.contigs.RAST.CDS.1592.
- chorismate <-> Isochorismate in the cytosol. isochorismate synthase (EC 5.4.99.6), encoded by ERR2230134.contigs.RAST.CDS.1594 or ERR2230134.contigs.RAST.CDS.1594.
- 2-Oxoglutarate + H+ + Isochorismate -> 2-Succinyl-5-enolpyruvyl-6-hydroxy-3-cyclohexene-1-carboxylate + CO2 in the cytosol. 2-succinyl-5-enolpyruvyl-6-hydroxy-3-cyclohexene-1-carboxylic-acid synthase (EC 2.2.1.9), encoded by ERR2230134.contigs.RAST.CDS.1593.

Genes: ERR2230134.contigs.RAST.CDS.1592, ERR2230134.contigs.RAST.CDS.1594, ERR2230134.contigs.RAST.CDS.1593, ERR2230134.contigs.RAST.CDS.1590, ERR2230134.contigs.RAST.CDS.1591

Subsystem: Ubiquinone and other terpenoid-quinone biosynthesis